One subsystem of 76123.5 (emmamglass/PATHGENN), a genome-scale metabolic model of Hoylesella enoeca: 8 reactions and 13 genes.
The model file names no subsystems; reactions are grouped by the subsystem or pathway that their identifiers have in BiGG, VMH, KEGG or MetaCyc, so a group may be only a fragment of its pathway.
Identifiers like osp:Odosp_0296 are KEGG genes, often of other species, which seem to stand in for this genome's matching genes.

1. 1,4-alpha-D-Glucan:orthophosphate alpha-D-glucosyltransferase, EC 2.4.1.1
   Amylose + Glucose-1-phosphate <=> Starch + Phosphate  (cytosol)
   Genes: osp:Odosp_0296 or peo:AS203_11275 or peo:AS203_06950 or peo:AS203_11280

2. D-Glucoside glucohydrolase, EC 3.2.1.21
   D-Glucoside + H2O <=> ROH + D-Glucose  (cytosol)
   Genes: peo:AS203_04375 or peo:AS203_10110 or boa:Bovatus_02460

3. Cellobiose Glucohydrolase, EC 3.2.1.21
   CELB + H2O <=> 2 beta-D-Glucose  (cytosol)
   Genes: peo:AS203_04375 or peo:AS203_10110 or boa:Bovatus_02460

4. maltose glucohydrolase, EC 3.2.1.20
   Maltose + H2O <=> 2 ALPHA-D-GLUCOSE  (cytosol)
   Genes: arb:A9P82_00655 or bfb:VU15_05805

5. R06088, EC 3.2.1.20, 3.2.1.26, 3.2.1.48
   H2O + Sucrose <=> ALPHA-D-GLUCOSE + FRUCTOSE  (cytosol)
   Genes: arb:A9P82_00655 or bfb:VU15_05805

6. Hexokinase, EC 2.7.1.1, 2.7.1.4
   FRUCTOSE + ATP <=> ADP + H+ + 6-O-phosphonato-beta-D-fructofuranose  (cytosol)
   Genes: peo:AS203_11330

7. Udp-Glucuronate Decarboxylase, EC 4.1.1.35
   UDPglucuronate + H+ => UDP-xylose + CO2  (cytosol)
   Genes: peo:AS203_11410

8. beta-D-Glucose 1-phosphate 1,6-phosphomutase, EC 5.4.2.6
   beta-D-Glucose 1-phosphate <=> beta-D-Glucose 6-phosphate  (cytosol)
   Genes: peo:AS203_06580 or peo:AS203_06720

Subsystem: Starch and sucrose metabolism